De Novo Triacylglycerol Biosynthesis TG(10:0/i-17:0/a-13:0) (PW141430)

Organism: Mus musculus
Category: Metabolic
Propagated by homology from PW033118

Summary
A triglyceride (TG, triacylglycerol, TAG, or triacylglyceride) is an ester derived from glycerol and three fatty acids. Triglycerides are the main constituents of body fat in humans and other animals, as well as vegetable fat. They are also present in the blood to enable the bidirectional transference of adipose fat and blood glucose from the liver, and are a major component of human skin oils. (Wikipedia) De novo biosynthesis of triglycerides is also known as the phosphatidic acid pathway, and it is mainly associated with the liver and adipose tissue. All membrane-localized enzymes are coloured dark green in the image. First, dihydroxyacetone phosphate (or glycerone phosphate) from glycolysis is used by the cytosolic enzyme glycerol-3-phosphate dehydrogenase [NAD(+)] to synthesize sn-glycerol 3-phosphate. Second, the mitochondrial outer membrane enzyme glycerol-3-phosphate acyltransferase esterifies an acyl-group to the sn-1 position of sn-glycerol 3-phosphate to form 1-acyl-sn-glycerol 3-phosphate (lysophosphatidic acid or LPA). The next three steps are localized to the endoplasmic reticulum membrane. The enzyme 1-acyl-sn-glycerol-3-phosphate acyltransferase converts LPA into phosphatidic acid (1,2-diacyl-sn-glycerol 3-phosphate) by esterifying an acyl-group to the sn-2 position of the glycerol backbone. Next, magnesium-dependent phosphatidate phosphatase catalyzes the conversion of phosphatidic acid into diacylglycerol. Last, the enzyme diacylglycerol O-acyltransferase synthesizes triacylglycerol from diacylglycerol and a fatty acyl-CoA.

Proteins
Glycerol-3-phosphate dehydrogenase [NAD(+)], cytoplasmic (Gpd1, P13707); Glycerol-3-phosphate dehydrogenase [NAD(+)], cytoplasmic (Gpd1, Q5DTS5); Glycerol-3-phosphate acyltransferase; 1-acyl-sn-glycerol-3-phosphate acyltransferase

Genes in the diagram
Gpam, Agpat1, Lpin1, Dgat1

Metabolites
Anteisotridecanoyl-CoA; Coenzyme A; Decanoyl-CoA; DG(10:0/i-17:0/0:0); Dihydroxyacetone phosphate; Glycerol 3-phosphate; Hydrogen Ion; Isoheptadecanoyl-CoA; LysoPA(10:0/0:0); NAD; NADH; PA(10:0/i-17:0); Phosphate; TG(10:0/i-17:0/a-13:0); Water

Reactions among these elements
1. Dihydroxyacetone phosphate + NADH => Glycerol 3-phosphate + NAD; catalyst: Glycerol-3-phosphate dehydrogenase [NAD(+)], cytoplasmic (Gpd1)
2. Decanoyl-CoA + Glycerol 3-phosphate => Coenzyme A + LysoPA(10:0/0:0); catalyst: Glycerol-3-phosphate acyltransferase (Gpam), glycerol-3-phosphate acyltransferase
3. LysoPA(10:0/0:0) + Isoheptadecanoyl-CoA => Coenzyme A + PA(10:0/i-17:0); catalyst: 1-Acyl-sn-glycerol-3-phosphate acyltransferase (Agpat2)
4. PA(10:0/i-17:0) + Water => DG(10:0/i-17:0/0:0) + Phosphate; catalyst: Phosphatidate phosphatase (Lpin1)
5. DG(10:0/i-17:0/0:0) + Anteisotridecanoyl-CoA => TG(10:0/i-17:0/a-13:0) + Coenzyme A; catalyst: Diacylglycerol O-acyltransferase